Lactobacillus crispatus MV-1A-US (Tjmoutinho/Lactobacillus): genome-scale metabolic model of Lactobacillus crispatus
File 575596.3.xml in the GitHub repository Tjmoutinho/Lactobacillus.

The model has 908 reactions, 983 metabolites and 438 genes. Metabolites by compartment: cytosol 892, extracellular 91.
The model file names no subsystems; reactions are grouped by the subsystem or pathway that their identifiers have in BiGG, VMH, KEGG or MetaCyc, so a group may be only a fragment of its pathway.

Subsystems (reactions, genes):
- Reactions with no subsystem: 252, 180
- Transport: 95, 76
- Exchange and demand reactions: 92, 0
- Purine metabolism: 37, 30
- Pyrimidine metabolism: 36, 37
- Porphyrin and chlorophyll metabolism: 24, 1
- Glycolysis / Gluconeogenesis: 17, 23
- Glycine, serine and threonine metabolism: 15, 16
- Pentose phosphate pathway: 15, 14
- Amino sugar and nucleotide sugar metabolism: 14, 12
- Galactose metabolism: 12, 12
- Starch and sucrose metabolism: 11, 10
- Arginine and proline metabolism: 10, 8
- Pantothenate and CoA biosynthesis: 9, 6
- Terpenoid backbone biosynthesis: 9, 8
- Alanine, aspartate and glutamate metabolism: 8, 7
- Pentose and glucuronate interconversions: 8, 10
- Riboflavin metabolism: 8, 5
- Glycerophospholipid metabolism: 8, 8
- Pyruvate metabolism: 8, 8
- One carbon pool by folate: 8, 5
- Nicotinate and nicotinamide metabolism: 8, 7
- Peptidoglycan biosynthesis: 7, 4
- Lysine biosynthesis: 7, 4
- Naphthalene degradation: 7, 5
- Ubiquinone and other terpenoid-quinone biosynthesis: 7, 1
- Glyoxylate and dicarboxylate metabolism: 6, 6
- Propanoate metabolism: 6, 9
- Primary bile acid biosynthesis: 6, 2
- Vitamin B6 metabolism: 6, 4
- Fatty acid elongation: 6, 1
- Fructose and mannose metabolism: 6, 8
- Anthocyanin biosynthesis: 6, 1
- Thiamine metabolism: 6, 6
- Tryptophan metabolism: 5, 2
- Cysteine and methionine metabolism: 5, 6
- Sphingolipid metabolism: 4, 3
- Atrazine degradation: 4, 3
- Geraniol degradation: 4, 2
- Retinol metabolism: 4, 5
- Histidine metabolism: 4, 4
- Tyrosine metabolism: 4, 6
- Chloroalkane and chloroalkene degradation: 3, 5
- Drug metabolism - cytochrome P450: 3, 4
- Glutathione metabolism: 3, 3
- D-Glutamine and D-glutamate metabolism: 3, 3
- Limonene and pinene degradation: 2, 1
- Methane metabolism: 2, 4
- Taurine and hypotaurine metabolism: 2, 4
- Phenylalanine metabolism: 2, 3
- Fatty Acid Degradation: 2, 5
- Steroid biosynthesis: 2, 1
- Carbon fixation in photosynthetic organisms: 2, 3
- Ether lipid metabolism: 2, 1
- Ascorbate and aldarate metabolism: 2, 2
- Polycyclic aromatic hydrocarbon degradation: 2, 1
- Phenylalanine, tyrosine and tryptophan biosynthesis: 2, 1
- D-Alanine metabolism: 2, 2
- Carotenoid biosynthesis: 2, 2
- Valine, leucine and isoleucine degradation: 2, 1
- Glycerolipid metabolism: 2, 5
- Glycosphingolipid biosynthesis - ganglio series: 2, 2
- Benzoate degradation: 2, 2
- Folate biosynthesis: 2, 1
- superpathway of chorismate metabolism: 2, 0
- Fatty acid biosynthesis: 2, 0
- S-adenosyl-L-methionine cycle I: 1, 1
- (aminomethyl)phosphonate degradation: 1, 1
- beta-Alanine metabolism: 1, 2
- Phosphonate and phosphinate metabolism: 1, 1
- pyruvate fermentation to opines: 1, 1
- L-proline biosynthesis II (from arginine): 1, 1
- poly(ribitol phosphate) wall teichoic acid biosynthesis I (B. subtilis): 1, 1
- fructan biosynthesis: 1, 1
- glycerol degradation I: 1, 2
- citrate lyase activation: 1, 1
- Clavulanic acid biosynthesis: 1, 1
- Synthesis and degradation of ketone bodies: 1, 1
- succinoglycan biosynthesis: 1, 1
- Lysine degradation: 1, 0
- Flavone and flavonol biosynthesis: 1, 1
- Butanoate metabolism: 1, 1
- Streptomycin biosynthesis: 1, 2
- rubber biosynthesis: 1, 1
- Nitrogen metabolism: 1, 1
- sophoraflavanone G biosynthesis: 1, 1
- heterolactic fermentation: 1, 1
- ATP biosynthesis: 1, 5
- Citrate cycle (TCA cycle): 1, 1
- Lipopolysaccharide biosynthesis: 1, 1
- superpathway of methylglyoxal degradation: 1, 1
- aerobic respiration I (cytochrome c): 1, 1
- dibenzothiophene desulfurization: 1, 1
- lactose degradation II: 1, 1
- Cyanoamino acid metabolism: 1, 1
- Metabolism of xenobiotics by cytochrome P450: 1, 4
- L-methionine salvage from L-homocysteine: 1, 1
- vicianin bioactivation: 1, 1
- L-lysine biosynthesis V: 1, 1
- Drug metabolism - other enzymes: 1, 1
- C5-Branched dibasic acid metabolism: 1, 1
- sedoheptulose bisphosphate bypass: 1, 3
- pentose phosphate pathway (oxidative branch) I: 1, 1
- superpathway of pentose and pentitol degradation: 1, 3
- Valine, leucine and isoleucine biosynthesis: 1, 0
- L-leucine degradation I: 1, 0
- enterobacterial common antigen biosynthesis: 1, 0
- L-isoleucine degradation I: 1, 0

Biomass reaction GramPositiveBiomass auto biomass: 41.2914 ATP + 0.00793966 NAD + 0.00793966 NADP + 0.00793966 CoA + 0.00793966 FAD + 0.00793966 Pyridoxal phosphate + 0.00793966 S-Adenosyl-L-methionine + 0.261005 L-Glutamate + 0.00793966 Heme + 0.00793966 Mn2+ + 0.409331 Glycine + 0.00793966 Zn2+ + 0.267561 L-Alanine + 0.0424026 GTP + 0.323695 L-Lysine + 0.148326 L-Aspartate + 0.00793966 GSH + 0.00793966 Sulfate + 0.193398 L-Arginine + 0.0261242 CTP + 0.261005 L-Glutamine + 0.216753 L-Serine + 0.00793966 TPP + 0.00793966 Cu2+ + 0.113498 L-Methionine + 0.0282247 UTP + 0.00793966 Ca2+ + 0.0544956 L-Tryptophan + 0.176189 L-Phenylalanine + 41.257 H+ + 0.11104 L-Tyrosine + 0.056954 L-Cysteine + 0.00793966 Tetrahydrofolate + 0.00793966 Cl- + 0.34746 L-Leucine + 0.0169594 dATP + 0.00793966 Putrescine + 0.0819482 L-Histidine + 0.161028 L-Proline + 0.148326 L-Asparagine + 0.00793966 Co2+ + 0.307716 L-Valine + 0.186842 L-Threonine + 0.00793966 Calomide + 0.00793966 10-Formyltetrahydrofolate + 0.00793966 K+ + 0.00793966 Riboflavin + 0.00991762 dGTP + 0.00793966 Mg + 0.00793966 Spermidine + 0.270429 L-Isoleucine + 0.00793966 5-Methyltetrahydrofolate + 0.00991762 dCTP + 0.0169594 TTP + 0.00793966 Siroheme + 0.00180606 Bactoprenyl diphosphate + 0.00793966 Fe2+ + 0.00793966 fe3 + 0.00180606 tcam + 0.00793966 ACP + 0.00793966 2-Demethylmenaquinone 8 + 0.00793966 Menaquinone 8 + 0.00858713 phosphatidylethanolamine dioctadecanoyl + 0.00858713 Phosphatidylglycerol dioctadecanoyl + 0.00793966 Ubiquinone-8 + 0.00180606 Peptidoglycan polymer (n subunits) + 0.00180606 glycerol teichoic acid (n=45), linked, unsubstituted + 0.00180606 glycerol teichoic acid (n=45), linked, D-ala substituted + 0.00180606 glycerol teichoic acid (n=45), linked, glucose substituted + 0.00858713 Diisoheptadecanoylphosphatidylethanolamine + 0.00858713 Dianteisoheptadecanoylphosphatidylethanolamine + 0.00858713 Diisoheptadecanoylphosphatidylglycerol + 0.00858713 Dianteisoheptadecanoylphosphatidylglycerol + 0.00180606 Stearoyllipoteichoic acid (n=24), linked, unsubstituted + 0.00180606 Isoheptadecanoyllipoteichoic acid (n=24), linked, unsubstituted + 0.00180606 Anteisoheptadecanoyllipoteichoic acid (n=24), linked, unsubstituted + 0.00180606 Stearoyllipoteichoic acid (n=24), linked, glucose substituted + 0.00180606 Isoheptadecanoyllipoteichoic acid (n=24), linked, glucose substituted + 0.00180606 Anteisoheptadecanoyllipoteichoic acid (n=24), linked, glucose substituted + 0.00180606 Stearoyllipoteichoic acid (n=24), linked, N-acetyl-D-glucosamine + 0.00180606 Isoheptadecanoyllipoteichoic acid (n=24), linked, N-acetyl-D-glucosamine + 0.00180606 Anteisoheptadecanoyllipoteichoic acid (n=24), linked, N-acetyl-D-glucosamine + 0.00180606 Stearoyllipoteichoic acid (n=24), linked, D-alanine substituted + 0.00180606 Isoheptadecanoyllipoteichoic acid (n=24), linked, D-alanine substituted + 0.00180606 Anteisoheptadecanoyllipoteichoic acid (n=24), linked, D-alanine substituted + 0.00858713 Stearoylcardiolipin (B. subtilis) + 0.00858713 Isoheptadecanoylcardiolipin (B. subtilis) + 0.00858713 Anteisoheptadecanoylcardiolipin (B. subtilis) + Protein biosynthesis + DNA replication + RNA transcription => 45.354 H2O + 41.257 ADP + 41.2491 Phosphate + 0.1849 PPi + 0.00793966 Dimethylbenzimidazole + 0.00793966 Cobinamide + Biomass + 0.00793966 apo-ACP + 0.00722423 Peptidoglycan polymer (n-1 subunits)